One subsystem of AGORA 1.03 Streptococcus equi subsp. equi 4047, a genome-scale metabolic model of Streptococcus equi subsp. equi 4047: 12 reactions and 15 genes.

1. 2-dehydro-3-deoxy-D-gluconate-6-phosphate
   2-Dehydro-3-deoxy-D-gluconate 6-phosphate <=> Glyceraldehyde 3-phosphate + pyruvate  (cytosol)
   Genes: 148942.4.peg.1348 or 148942.4.peg.651

2. 2-Deoxy-D-ribose-5-phosphate acetaldehyde-lyase
   2-deoxy-D-ribose 5-phosphate(2-) <=> acetaldehyde + Glyceraldehyde 3-phosphate  (cytosol)
   Genes: g.26915.CDS.1492

3. Transaldolase, EC 2.2.1.2
   Glyceraldehyde 3-phosphate + Sedoheptulose 7-phosphate <=> D-Erythrose 4-phosphate + D-Fructose 6-phosphate  (cytosol)
   Genes: 148942.4.peg.1655 or 148942.4.peg.1903

4. Sedoheptulose 1,7-bisphosphate D-glyceraldehyde-3-phosphate-lyase, EC 4.1.2, 4.1.2.13
   Sedoheptulose 1,7-bisphosphate <=> Dihydroxyacetone phosphate + D-Erythrose 4-phosphate  (cytosol)
   Genes: g.26915.CDS.1669

5. Transketolase, EC 2.2.1.1
   D-Erythrose 4-phosphate + D-xylulose 5-phosphate(2-) <=> D-Fructose 6-phosphate + Glyceraldehyde 3-phosphate  (cytosol)
   Genes: 148942.4.peg.114 or 148942.4.peg.115 or 148942.4.peg.1653

6. Transketolase, EC 2.2.1.1
   alpha-D-Ribose 5-phosphate + D-xylulose 5-phosphate(2-) <=> Glyceraldehyde 3-phosphate + Sedoheptulose 7-phosphate  (cytosol)
   Genes: 148942.4.peg.114 or 148942.4.peg.115 or 148942.4.peg.1653

7. ATPSedoheptulose 7-phosphate 1-phosphotransferase, EC 2.7.1, 2.7.1.11
   ATP + Sedoheptulose 7-phosphate => ADP + H+ + Sedoheptulose 1,7-bisphosphate  (cytosol)
   Genes: g.26915.CDS.1657

8. Phosphopentomutase, EC 5.4.2, 5.4.2.2, 5.4.2.7
   alpha-D-Ribose 1-phosphate <=> alpha-D-Ribose 5-phosphate  (cytosol)
   Genes: g.26915.CDS.1879

9. Phosphoribosylpyrophosphate Synthetase, EC 2.7.6.1
   ATP + alpha-D-Ribose 5-phosphate <=> AMP + H+ + 5-Phospho-alpha-D-ribose 1-diphosphate  (cytosol)
   Genes: g.26915.CDS.1957 or g.26915.CDS.574

10. Ribose-5-Phosphate Isomerase, EC 5.3.1.6
   alpha-D-Ribose 5-phosphate <=> D-ribulose 5-phosphate(2-)  (cytosol)
   Genes: 148942.4.peg.1226

11. Ribulose 5-Phosphate 3-Epimerase, EC 5.1.3.1
   D-ribulose 5-phosphate(2-) <=> D-xylulose 5-phosphate(2-)  (cytosol)
   Genes: g.26915.CDS.171

12. 2-Deoxy-D-Ribose 1-Phosphate 1, 5-Phosphomutase Ec:5.4.2.7
   2-Deoxy-D-ribose 1-phosphate <=> 2-deoxy-D-ribose 5-phosphate(2-)  (cytosol)
   Genes: g.26915.CDS.1879

Subsystem: Pentose phosphate pathway